Glycerophospholipid metabolism in Clostridium perfringens ATCC 13124
Subsystem of EMBL GEMs Clostridium perfringens ATCC 13124, a genome-scale metabolic model of Clostridium perfringens ATCC 13124. It holds 96 reactions and 13 genes.
The model file names no subsystems; reactions are grouped by the subsystem or pathway that their identifiers have in BiGG, VMH, KEGG or MetaCyc, so a group may be only a fragment of its pathway.

1. 2-acyl-glycerophospho-ethanolamine acyltransferase (n-C14:1) (2AGPEAT141)
   2-Acyl-sn-glycero-3-phosphoethanolamine (n-C14:1) + ATP + Tetradecenoate (n-C14:1) → AMP + Phosphatidylethanolamine (ditetradec-7-enoyl, n-C14:1) + Diphosphate  (cytosol)

2. Diacylglycerol kinase (n-C14:0) (DAGK140)
   1,2-Diacyl-sn-glycerol (ditetradecanoyl, n-C14:0) + ATP → ADP + H+ + 1,2-ditetradecanoyl-sn-glycerol 3-phosphate  (cytosol)
   Genes: I6G60_RS05250 [WP_003455106_1]

3. CDP-diacylglycerol synthetase (n-C14:0) (DASYN140), EC 2.7.7.41
   CTP + H+ + 1,2-ditetradecanoyl-sn-glycerol 3-phosphate → CDP-1,2-ditetradecanoylglycerol + Diphosphate  (cytosol)
   Genes: I6G60_RS06920 [WP_003459795_1]

4. Phosphatidylglycerol synthase (n-C14:0) (PGSA140)
   CDP-1,2-ditetradecanoylglycerol + Glycerol 3-phosphate → CMP + H+ + Phosphatidylglycerophosphate (ditetradecanoyl, n-C14:0)  (cytosol)
   Genes: pgsA [WP_003469140_1]

5. Phosphatidylglycerol phosphate phosphatase (n-C14:0) (PGPP140)
   H2O + Phosphatidylglycerophosphate (ditetradecanoyl, n-C14:0) → Phosphatidylglycerol (ditetradecanoyl, n-C14:0) + Phosphate  (cytosol)

6. Phosphatidylserine syntase (n-C14:0) (PSSA140)
   CDP-1,2-ditetradecanoylglycerol + L-Serine → CMP + H+ + Phosphatidylserine (ditetradecanoyl, n-C14:0)  (cytosol)
   Genes: pssA [WP_003453570_1]

7. Phosphatidylserine decarboxylase (n-C14:0) (PSD140)
   H+ + Phosphatidylserine (ditetradecanoyl, n-C14:0) → CO2 + Phosphatidylethanolamine (ditetradecanoyl, n-C14:0)  (cytosol)
   Genes: WP_011590036.1

8. Diacylglycerol kinase (n-C18:1) (DAGK181)
   1,2-Diacyl-sn-glycerol (dioctadec-11-enoyl, n-C18:1) + ATP → ADP + H+ + 1,2-dioctadec-11-enoyl-sn-glycerol 3-phosphate  (cytosol)
   Genes: I6G60_RS05250 [WP_003455106_1]

9. CDP-diacylglycerol synthetase (n-C18:1) (DASYN181), EC 2.7.7.41
   CTP + H+ + 1,2-dioctadec-11-enoyl-sn-glycerol 3-phosphate → CDP-1,2-dioctadec-11-enoylglycerol + Diphosphate  (cytosol)
   Genes: I6G60_RS06920 [WP_003459795_1]

10. Phosphatidylserine syntase (n-C18:1) (PSSA181), EC 2.7.8.8
   CDP-1,2-dioctadec-11-enoylglycerol + L-Serine → CMP + H+ + Phosphatidylserine (dioctadec-11-enoyl, n-C18:1)  (cytosol)
   Genes: pssA [WP_003453570_1]

11. Phosphatidylserine decarboxylase (n-C18:1) (PSD181), EC 4.1.1.65
   H+ + Phosphatidylserine (dioctadec-11-enoyl, n-C18:1) → CO2 + Phosphatidylethanolamine (dioctadec-11-enoyl, n-C18:1)  (cytosol)
   Genes: WP_011590036.1

12. Glycerophosphodiester phosphodiesterase (Glycerophosphoglycerol) (GPDDA4), EC 3.1.4.46
   Glycerophosphoglycerol + H2O → Glycerol + Glycerol 3-phosphate + H+  (cytosol)
   Genes: WP_011590190.1

13. Glycerol-3-phosphate acyltransferase (C12:0) (G3PAT120), EC 2.3.1.15
   Dodecanoyl-ACP (n-C12:0ACP) + Glycerol 3-phosphate → 1-dodecanoyl-sn-glycerol 3-phosphate + Acyl carrier protein  (cytosol)
   Genes: plsX [WP_003458435_1]

14. 1-tetradecanoyl-sn-glycerol 3-phosphate O-acyltransferase (n-C12:0) (AGPAT120), EC 2.3.1.51
   1-dodecanoyl-sn-glycerol 3-phosphate + Dodecanoyl-ACP (n-C12:0ACP) → Acyl carrier protein + 1,2-didodecanoyl-sn-glycerol 3-phosphate  (cytosol)
   Genes: I6G60_RS08780 [WP_003477926_1] or WP_011590833.1

15. CDP-diacylglycerol synthetase (n-C12:0) (DASYN120), EC 2.7.7.41
   CTP + H+ + 1,2-didodecanoyl-sn-glycerol 3-phosphate → CDP-1,2-didodecanoylglycerol + Diphosphate  (cytosol)
   Genes: I6G60_RS06920 [WP_003459795_1]

16. Phosphatidylglycerol synthase (n-C12:0) (PGSA120), EC 2.7.8.5
   CDP-1,2-didodecanoylglycerol + Glycerol 3-phosphate → CMP + H+ + Phosphatidylglycerophosphate (didodecanoyl, n-C12:0)  (cytosol)
   Genes: pgsA [WP_003469140_1]

17. Phosphatidylglycerol phosphate phosphatase (n-C14:0) (PGPP120), EC 3.1.3.27
   H2O + Phosphatidylglycerophosphate (didodecanoyl, n-C12:0) → Phosphatidylglycerol (didodecanoyl, n-C12:0) + Phosphate  (cytosol)

18. Phosphatidylserine syntase (n-C12:0) (PSSA120), EC 2.7.8.8
   CDP-1,2-didodecanoylglycerol + L-Serine → CMP + H+ + Phosphatidylserine (didodecanoyl, n-C12:0)  (cytosol)
   Genes: pssA [WP_003453570_1]

19. Phosphatidylserine decarboxylase (n-C12:0) (PSD120), EC 4.1.1.65
   H+ + Phosphatidylserine (didodecanoyl, n-C12:0) → CO2 + Phosphatidylethanolamine (didodecanoyl, n-C12:0)  (cytosol)
   Genes: WP_011590036.1

20. Phosphatidate phosphatase (n-C12:0) (PAPA120)
   H2O + 1,2-didodecanoyl-sn-glycerol 3-phosphate → 1,2-Diacyl-sn-glycerol (didodecanoyl, n-C12:0) + Phosphate  (cytosol)

21. Diacylglycerol kinase (n-C12:0) (DAGK120)
   1,2-Diacyl-sn-glycerol (didodecanoyl, n-C12:0) + ATP → ADP + H+ + 1,2-didodecanoyl-sn-glycerol 3-phosphate  (cytosol)
   Genes: I6G60_RS05250 [WP_003455106_1]

22. Glycerol-3-phosphate acyltransferase (C14:0) (G3PAT140), EC 2.3.1.15
   Glycerol 3-phosphate + Myristoyl-ACP (n-C14:0ACP) → 1-tetradecanoyl-sn-glycerol 3-phosphate + Acyl carrier protein  (cytosol)
   Genes: plsX [WP_003458435_1]

23. 1-tetradecanoyl-sn-glycerol 3-phosphate O-acyltransferase (n-C14:0) (AGPAT140), EC 2.3.1.51
   1-tetradecanoyl-sn-glycerol 3-phosphate + Myristoyl-ACP (n-C14:0ACP) → Acyl carrier protein + 1,2-ditetradecanoyl-sn-glycerol 3-phosphate  (cytosol)
   Genes: I6G60_RS08780 [WP_003477926_1] or WP_011590833.1

24. Glycerol-3-phosphate acyltransferase (C16:0) (G3PAT160), EC 2.3.1.15
   Glycerol 3-phosphate + Palmitoyl-ACP (n-C16:0ACP) → 1-hexadecanoyl-sn-glycerol 3-phosphate + Acyl carrier protein  (cytosol)
   Genes: plsX [WP_003458435_1]

25. 1-hexadecanoyl-sn-glycerol 3-phosphate O-acyltransferase (n-C16:0) (AGPAT160), EC 2.3.1.51
   1-hexadecanoyl-sn-glycerol 3-phosphate + Palmitoyl-ACP (n-C16:0ACP) → Acyl carrier protein + 1,2-dihexadecanoyl-sn-glycerol 3-phosphate  (cytosol)
   Genes: I6G60_RS08780 [WP_003477926_1] or WP_011590833.1

26. CDP-diacylglycerol synthetase (n-C16:0) (DASYN160), EC 2.7.7.41
   CTP + H+ + 1,2-dihexadecanoyl-sn-glycerol 3-phosphate → CDP-1,2-dihexadecanoylglycerol + Diphosphate  (cytosol)
   Genes: I6G60_RS06920 [WP_003459795_1]

27. Phosphatidylglycerol synthase (n-C16:0) (PGSA160), EC 2.7.8.5
   CDP-1,2-dihexadecanoylglycerol + Glycerol 3-phosphate → CMP + H+ + Phosphatidylglycerophosphate (dihexadecanoyl, n-C16:0)  (cytosol)
   Genes: pgsA [WP_003469140_1]

28. Phosphatidylglycerol phosphate phosphatase (n-C16:0) (PGPP160), EC 3.1.3.27
   H2O + Phosphatidylglycerophosphate (dihexadecanoyl, n-C16:0) → Phosphatidylglycerol (dihexadecanoyl, n-C16:0) + Phosphate  (cytosol)

29. Phosphatidylserine syntase (n-C16:0) (PSSA160), EC 2.7.8.8
   CDP-1,2-dihexadecanoylglycerol + L-Serine → CMP + H+ + Phosphatidylserine (dihexadecanoyl, n-C16:0)  (cytosol)
   Genes: pssA [WP_003453570_1]

30. Phosphatidylserine decarboxylase (n-C16:0) (PSD160), EC 4.1.1.65
   H+ + Phosphatidylserine (dihexadecanoyl, n-C16:0) → CO2 + Phosphatidylethanolamine (dihexadecanoyl, n-C16:0)  (cytosol)
   Genes: WP_011590036.1

31. Phosphatidate phosphatase (n-C16:0) (PAPA160), EC 3.1.3.4
   H2O + 1,2-dihexadecanoyl-sn-glycerol 3-phosphate → 1,2-Diacyl-sn-glycerol (dihexadecanoyl, n-C16:0) + Phosphate  (cytosol)

32. Diacylglycerol kinase (n-C16:0) (DAGK160), EC 2.7.1.107
   1,2-Diacyl-sn-glycerol (dihexadecanoyl, n-C16:0) + ATP → ADP + H+ + 1,2-dihexadecanoyl-sn-glycerol 3-phosphate  (cytosol)
   Genes: I6G60_RS05250 [WP_003455106_1]

33. Glycerol-3-phosphate acyltransferase (C16:1) (G3PAT161), EC 2.3.1.15
   Glycerol 3-phosphate + Cis-hexadec-9-enoyl-[acyl-carrier protein] (n-C16:1) → 1-hexadec-9-enoyl-sn-glycerol 3-phosphate + Acyl carrier protein  (cytosol)
   Genes: plsX [WP_003458435_1]

34. 1-hexadec-7-enoyl-sn-glycerol 3-phosphate O-acyltransferase (n-C16:1) (AGPAT161), EC 2.3.1.51
   1-hexadec-9-enoyl-sn-glycerol 3-phosphate + Cis-hexadec-9-enoyl-[acyl-carrier protein] (n-C16:1) → Acyl carrier protein + 1,2-dihexadec-9-enoyl-sn-glycerol 3-phosphate  (cytosol)
   Genes: I6G60_RS08780 [WP_003477926_1] or WP_011590833.1

35. CDP-diacylglycerol synthetase (n-C16:1) (DASYN161), EC 2.7.7.41
   CTP + H+ + 1,2-dihexadec-9-enoyl-sn-glycerol 3-phosphate → CDP-1,2-dihexadec-9-enoylglycerol + Diphosphate  (cytosol)
   Genes: I6G60_RS06920 [WP_003459795_1]

36. Phosphatidylglycerol synthase (n-C16:1) (PGSA161), EC 2.7.8.5
   CDP-1,2-dihexadec-9-enoylglycerol + Glycerol 3-phosphate → CMP + H+ + Phosphatidylglycerophosphate (dihexadec-9-enoyl, n-C16:1)  (cytosol)
   Genes: pgsA [WP_003469140_1]

37. Phosphatidylglycerol phosphate phosphatase (n-C16:1) (PGPP161), EC 3.1.3.27
   H2O + Phosphatidylglycerophosphate (dihexadec-9-enoyl, n-C16:1) → Phosphatidylglycerol (dihexadec-9-enoyl, n-C16:1) + Phosphate  (cytosol)

38. Phosphatidylserine syntase (n-C16:1) (PSSA161), EC 2.7.8.8
   CDP-1,2-dihexadec-9-enoylglycerol + L-Serine → CMP + H+ + Phosphatidylserine (dihexadec-9-enoyl, n-C16:1)  (cytosol)
   Genes: pssA [WP_003453570_1]

39. Phosphatidylserine decarboxylase (n-C16:1) (PSD161), EC 4.1.1.65
   H+ + Phosphatidylserine (dihexadec-9-enoyl, n-C16:1) → CO2 + Phosphatidylethanolamine (dihexadec-9enoyl, n-C16:1)  (cytosol)
   Genes: WP_011590036.1

40. Phosphatidate phosphatase (n-C16:1) (PAPA161)
   H2O + 1,2-dihexadec-9-enoyl-sn-glycerol 3-phosphate → 1,2-Diacyl-sn-glycerol (dihexadec-9-enoyl, n-C16:1) + Phosphate  (cytosol)

41. Diacylglycerol kinase (n-C16:1) (DAGK161)
   1,2-Diacyl-sn-glycerol (dihexadec-9-enoyl, n-C16:1) + ATP → ADP + H+ + 1,2-dihexadec-9-enoyl-sn-glycerol 3-phosphate  (cytosol)
   Genes: I6G60_RS05250 [WP_003455106_1]

42. Glycerol-3-phosphate acyltransferase (C18:0) (G3PAT180), EC 2.3.1.15
   Glycerol 3-phosphate + Octadecanoyl-ACP (n-C18:0ACP) → 1-octadecanoyl-sn-glycerol 3-phosphate + Acyl carrier protein  (cytosol)
   Genes: plsX [WP_003458435_1]

43. 1-octadecanoyl-sn-glycerol 3-phosphate O-acyltransferase (n-C18:0) (AGPAT180), EC 2.3.1.51
   1-octadecanoyl-sn-glycerol 3-phosphate + Octadecanoyl-ACP (n-C18:0ACP) → Acyl carrier protein + 1,2-dioctadecanoyl-sn-glycerol 3-phosphate  (cytosol)
   Genes: I6G60_RS08780 [WP_003477926_1] or WP_011590833.1

44. CDP-diacylglycerol synthetase (n-C18:0) (DASYN180), EC 2.7.7.41
   CTP + H+ + 1,2-dioctadecanoyl-sn-glycerol 3-phosphate → CDP-1,2-dioctadecanoylglycerol + Diphosphate  (cytosol)
   Genes: I6G60_RS06920 [WP_003459795_1]

45. Phosphatidylglycerol synthase (n-C18:0) (PGSA180), EC 2.7.8.5
   CDP-1,2-dioctadecanoylglycerol + Glycerol 3-phosphate → CMP + H+ + Phosphatidylglycerophosphate (dioctadecanoyl, n-C18:0)  (cytosol)
   Genes: pgsA [WP_003469140_1]

46. Phosphatidylglycerol phosphate phosphatase (n-C18:0) (PGPP180), EC 3.1.3.27
   H2O + Phosphatidylglycerophosphate (dioctadecanoyl, n-C18:0) → Phosphatidylglycerol (dioctadecanoyl, n-C18:0) + Phosphate  (cytosol)

47. Phosphatidylserine syntase (n-C18:0) (PSSA180), EC 2.7.8.8
   CDP-1,2-dioctadecanoylglycerol + L-Serine → CMP + H+ + Phosphatidylserine (dioctadecanoyl, n-C18:0)  (cytosol)
   Genes: pssA [WP_003453570_1]

48. Phosphatidylserine decarboxylase (n-C18:0) (PSD180), EC 4.1.1.65
   H+ + Phosphatidylserine (dioctadecanoyl, n-C18:0) → CO2 + Phosphatidylethanolamine (dioctadecanoyl, n-C18:0)  (cytosol)
   Genes: WP_011590036.1

49. Phosphatidate phosphatase (n-C18:0) (PAPA180)
   H2O + 1,2-dioctadecanoyl-sn-glycerol 3-phosphate → 1,2-Diacyl-sn-glycerol (dioctadecanoyl, n-C18:0) + Phosphate  (cytosol)

50. Diacylglycerol kinase (n-C18:0) (DAGK180)
   1,2-Diacyl-sn-glycerol (dioctadecanoyl, n-C18:0) + ATP → ADP + H+ + 1,2-dioctadecanoyl-sn-glycerol 3-phosphate  (cytosol)
   Genes: I6G60_RS05250 [WP_003455106_1]

51. Glycerol-3-phosphate acyltransferase (C18:1) (G3PAT181), EC 2.3.1.15
   Glycerol 3-phosphate + Cis-octadec-11-enoyl-[acyl-carrier protein] (n-C18:1) → 1-octadec-11-enoyl-sn-glycerol 3-phosphate + Acyl carrier protein  (cytosol)
   Genes: plsX [WP_003458435_1]

52. 1-octadec-7-enoyl-sn-glycerol 3-phosphate O-acyltransferase (n-C18:1) (AGPAT181), EC 2.3.1.51
   1-octadec-11-enoyl-sn-glycerol 3-phosphate + Cis-octadec-11-enoyl-[acyl-carrier protein] (n-C18:1) → Acyl carrier protein + 1,2-dioctadec-11-enoyl-sn-glycerol 3-phosphate  (cytosol)
   Genes: I6G60_RS08780 [WP_003477926_1] or WP_011590833.1

53. Glycerol-3-phosphate dehydrogenase (NAD) (G3PD1), EC 1.1.1.94
   Glycerol 3-phosphate + NAD+ ⇌ Dihydroxyacetone phosphate + H+ + NADH  (cytosol)
   Genes: I6G60_RS02240 [WP_011591163_1]

54. Lysophospholipase L2 (2-acylglycerophosphoethanolamine, n-C12:0) (LPLIPAL2E120)
   2-Acyl-sn-glycero-3-phosphoethanolamine (n-C12:0) + H2O → Dodecanoate (n-C12:0) + Sn-Glycero-3-phosphoethanolamine + H+  (cytosol)
   Genes: WP_003456141.1

55. Glycerophosphodiester phosphodiesterase (Glycerophosphoethanolamine) (GPDDA2), EC 3.1.4.46
   Sn-Glycero-3-phosphoethanolamine + H2O → Ethanolamine + Glycerol 3-phosphate + H+  (cytosol)
   Genes: WP_011590190.1

56. Lysophospholipase L2 (2-acylglycerophosphoethanolamine, n-C14:0) (LPLIPAL2E140)
   2-Acyl-sn-glycero-3-phosphoethanolamine (n-C14:0) + H2O → Sn-Glycero-3-phosphoethanolamine + H+ + Tetradecanoate (n-C14:0)  (cytosol)
   Genes: WP_003456141.1

57. Lysophospholipase L2 (2-acylglycerophosphoethanolamine, n-C16:0) (LPLIPAL2E160), EC 3.1.1.5
   2-Acyl-sn-glycero-3-phosphoethanolamine (n-C16:0) + H2O → Sn-Glycero-3-phosphoethanolamine + H+ + Hexadecanoate (n-C16:0)  (cytosol)
   Genes: WP_003456141.1 or I6G60_RS05400 [WP_003473705_1]

58. Lysophospholipase L2 (2-acylglycerophosphoethanolamine, n-C16:1) (LPLIPAL2E161)
   2-Acyl-sn-glycero-3-phosphoethanolamine (n-C16:1) + H2O → Sn-Glycero-3-phosphoethanolamine + H+ + Hexadecenoate (n-C16:1)  (cytosol)
   Genes: WP_003456141.1

59. Lysophospholipase L2 (2-acylglycerophosphoethanolamine, n-C18:0) (LPLIPAL2E180), EC 3.1.1.5
   2-Acyl-sn-glycero-3-phosphoethanolamine (n-C18:0) + H2O → Sn-Glycero-3-phosphoethanolamine + H+ + Octadecanoate (n-C18:0)  (cytosol)
   Genes: WP_003456141.1 or I6G60_RS05400 [WP_003473705_1]

60. Lysophospholipase L2 (2-acylglycerophosphoethanolamine, n-C18:1) (LPLIPAL2E181)
   2-Acyl-sn-glycero-3-phosphoethanolamine (n-C18:1) + H2O → Sn-Glycero-3-phosphoethanolamine + H+ + Octadecenoate (n-C18:1)  (cytosol)
   Genes: WP_003456141.1

61. Phosphatidate phosphatase (periplasmic, n-C18:1) (PAPA181pp)
   H2O + 1,2-dioctadec-11-enoyl-sn-glycerol 3-phosphate → 1,2-Diacyl-sn-glycerol (dioctadec-11-enoyl, n-C18:1) + Phosphate  (periplasm)

62. Phosphatidylglycerol phosphate phosphatase (periplasm, n-C14:0) (PGPP120pp), EC 3.1.3.27
   H2O + Phosphatidylglycerophosphate (didodecanoyl, n-C12:0) → Phosphatidylglycerol (didodecanoyl, n-C12:0) + Phosphate  (periplasm)

63. Phospholipase A2 (phosphatidylglycerol, n-C12:0) (periplasm) (PLIPA2G120pp)
   H2O + Phosphatidylglycerol (didodecanoyl, n-C12:0) → 1-Acyl-sn-glycero-3-phosphoglycerol (n-C12:0) + Dodecanoate (n-C12:0) + H+  (periplasm)

64. Lysophospholipase L1 (2-acylglycerophosphoglycerol, n-C12:0) (periplasm) (LPLIPAL1G120pp)
   1-Acyl-sn-glycero-3-phosphoglycerol (n-C12:0) + H2O → Dodecanoate (n-C12:0) + Glycerophosphoglycerol + H+  (periplasm)
   Genes: WP_003457357.1

65. Phosphatidylglycerol phosphate phosphatase (periplasm, n-C14:0) (PGPP140pp)
   H2O + Phosphatidylglycerophosphate (ditetradecanoyl, n-C14:0) → Phosphatidylglycerol (ditetradecanoyl, n-C14:0) + Phosphate  (periplasm)

66. Cardiolipin synthase (periplasmic, n-C14:0) (CLPNS140pp)
   2 Phosphatidylglycerol (ditetradecanoyl, n-C14:0) ⇌ Cardiolipin (tetratetradecanoyl, n-C14:0) + Glycerol  (periplasm)

67. Cardiolipin hydrolase (periplasm, n-C14:0) (CLPNH140pp)
   Cardiolipin (tetratetradecanoyl, n-C14:0) + H2O → H+ + 1,2-ditetradecanoyl-sn-glycerol 3-phosphate + Phosphatidylglycerol (ditetradecanoyl, n-C14:0)  (periplasm)

68. Phosphatidate phosphatase (periplasmic, n-C14:0) (PAPA140pp)
   H2O + 1,2-ditetradecanoyl-sn-glycerol 3-phosphate → 1,2-Diacyl-sn-glycerol (ditetradecanoyl, n-C14:0) + Phosphate  (periplasm)

69. Phospholipase A2 (phosphatidate, n-C14:0) (periplasm) (PLIPA2A140pp), EC 3.1.1.4
   H2O + 1,2-ditetradecanoyl-sn-glycerol 3-phosphate → 1-tetradecanoyl-sn-glycerol 3-phosphate + H+ + Tetradecanoate (n-C14:0)  (periplasm)

70. Lysophospholipase L1 (2-acylglycerophosphotidate, n-C14:0) (periplasm) (LPLIPAL1A140pp), EC 3.1.1.5
   1-tetradecanoyl-sn-glycerol 3-phosphate + H2O → Glycerol 3-phosphate + H+ + Tetradecanoate (n-C14:0)  (periplasm)
   Genes: WP_003457357.1

71. Phospholipase A2 (phosphatidylglycerol, n-C14:0) (periplasm) (PLIPA2G140pp)
   H2O + Phosphatidylglycerol (ditetradecanoyl, n-C14:0) → 1-Acyl-sn-glycero-3-phosphoglycerol (n-C14:0) + H+ + Tetradecanoate (n-C14:0)  (periplasm)

72. Lysophospholipase L1 (2-acylglycerophosphoglycerol, n-C14:0) (periplasm) (LPLIPAL1G140pp)
   1-Acyl-sn-glycero-3-phosphoglycerol (n-C14:0) + H2O → Glycerophosphoglycerol + H+ + Tetradecanoate (n-C14:0)  (periplasm)
   Genes: WP_003457357.1

73. Phosphatidylglycerol phosphate phosphatase (periplasm, n-C16:0) (PGPP160pp), EC 3.1.3.27
   H2O + Phosphatidylglycerophosphate (dihexadecanoyl, n-C16:0) → Phosphatidylglycerol (dihexadecanoyl, n-C16:0) + Phosphate  (periplasm)

74. Phospholipase A2 (phosphatidylglycerol, n-C16:0) (periplasm) (PLIPA2G160pp)
   H2O + Phosphatidylglycerol (dihexadecanoyl, n-C16:0) → 1-Acyl-sn-glycero-3-phosphoglycerol (n-C16:0) + H+ + Hexadecanoate (n-C16:0)  (periplasm)

75. Lysophospholipase L1 (2-acylglycerophosphoglycerol, n-C16:0) (periplasm) (LPLIPAL1G160pp)
   1-Acyl-sn-glycero-3-phosphoglycerol (n-C16:0) + H2O → Glycerophosphoglycerol + H+ + Hexadecanoate (n-C16:0)  (periplasm)
   Genes: WP_003457357.1

76. Phosphatidylglycerol phosphate phosphatase (periplasm, n-C16:1) (PGPP161pp), EC 3.1.3.27
   H2O + Phosphatidylglycerophosphate (dihexadec-9-enoyl, n-C16:1) → Phosphatidylglycerol (dihexadec-9-enoyl, n-C16:1) + Phosphate  (periplasm)

77. Phospholipase A2 (phosphatidylglycerol, n-C16:1) (periplasm) (PLIPA2G161pp)
   H2O + Phosphatidylglycerol (dihexadec-9-enoyl, n-C16:1) → 1-Acyl-sn-glycero-3-phosphoglycerol (n-C16:1) + H+ + Hexadecenoate (n-C16:1)  (periplasm)

78. Lysophospholipase L1 (2-acylglycerophosphoglycerol, n-C16:1) (periplasm) (LPLIPAL1G161pp)
   1-Acyl-sn-glycero-3-phosphoglycerol (n-C16:1) + H2O → Glycerophosphoglycerol + H+ + Hexadecenoate (n-C16:1)  (periplasm)
   Genes: WP_003457357.1

79. Phosphatidylglycerol phosphate phosphatase (periplasm, n-C18:0) (PGPP180pp), EC 3.1.3.27
   H2O + Phosphatidylglycerophosphate (dioctadecanoyl, n-C18:0) → Phosphatidylglycerol (dioctadecanoyl, n-C18:0) + Phosphate  (periplasm)

80. Phospholipase A2 (phosphatidylglycerol, n-C18:0) (periplasm) (PLIPA2G180pp)
   H2O + Phosphatidylglycerol (dioctadecanoyl, n-C18:0) → 1-Acyl-sn-glycero-3-phosphoglycerol (n-C18:0) + H+ + Octadecanoate (n-C18:0)  (periplasm)

81. Lysophospholipase L1 (2-acylglycerophosphoglycerol, n-C18:0) (periplasm) (LPLIPAL1G180pp)
   1-Acyl-sn-glycero-3-phosphoglycerol (n-C18:0) + H2O → Glycerophosphoglycerol + H+ + Octadecanoate (n-C18:0)  (periplasm)
   Genes: WP_003457357.1

82. Phospholipase A1 (phosphatidylethanolamine, n-C12:0) (periplasm) (PLIPA1E120pp)
   H2O + Phosphatidylethanolamine (didodecanoyl, n-C12:0) → 2-Acyl-sn-glycero-3-phosphoethanolamine (n-C12:0) + Dodecanoate (n-C12:0) + H+  (periplasm)

83. Phospholipase A1 (phosphatidylethanolamine, n-C14:0) (periplasm) (PLIPA1E140pp)
   H2O + Phosphatidylethanolamine (ditetradecanoyl, n-C14:0) → 2-Acyl-sn-glycero-3-phosphoethanolamine (n-C14:0) + H+ + Tetradecanoate (n-C14:0)  (periplasm)

84. Phospholipase A1 (phosphatidylethanolamine, n-C14:1) (periplasm) (PLIPA1E141pp)
   H2O + Phosphatidylethanolamine (ditetradec-7-enoyl, n-C14:1) → 2-Acyl-sn-glycero-3-phosphoethanolamine (n-C14:1) + H+ + Tetradecenoate (n-C14:1)  (periplasm)

85. Phospholipase A1 (phosphatidylethanolamine, n-C16:0) (periplasm) (PLIPA1E160pp), EC 3.1.1.32
   H2O + Phosphatidylethanolamine (dihexadecanoyl, n-C16:0) → 2-Acyl-sn-glycero-3-phosphoethanolamine (n-C16:0) + H+ + Hexadecanoate (n-C16:0)  (periplasm)

86. Phospholipase A1 (phosphatidylethanolamine, n-C16:1) (periplasm) (PLIPA1E161pp)
   H2O + Phosphatidylethanolamine (dihexadec-9enoyl, n-C16:1) → 2-Acyl-sn-glycero-3-phosphoethanolamine (n-C16:1) + H+ + Hexadecenoate (n-C16:1)  (periplasm)

87. Phospholipase A1 (phosphatidylethanolamine, n-C18:0) (periplasm) (PLIPA1E180pp), EC 3.1.1.32
   H2O + Phosphatidylethanolamine (dioctadecanoyl, n-C18:0) → 2-Acyl-sn-glycero-3-phosphoethanolamine (n-C18:0) + H+ + Octadecanoate (n-C18:0)  (periplasm)

88. Phospholipase A1 (phosphatidylethanolamine, n-C18:1) (periplasm) (PLIPA1E181pp)
   H2O + Phosphatidylethanolamine (dioctadec-11-enoyl, n-C18:1) → 2-Acyl-sn-glycero-3-phosphoethanolamine (n-C18:1) + H+ + Octadecenoate (n-C18:1)  (periplasm)

89. Phospholipase A2 (phosphatidate, n-C12:0) (periplasm) (PLIPA2A120pp), EC 3.1.1.4
   H2O + 1,2-didodecanoyl-sn-glycerol 3-phosphate → 1-dodecanoyl-sn-glycerol 3-phosphate + Dodecanoate (n-C12:0) + H+  (periplasm)

90. Lysophospholipase L1 (2-acylglycerophosphotidate, n-C12:0) (periplasm) (LPLIPAL1A120pp), EC 3.1.1.5
   1-dodecanoyl-sn-glycerol 3-phosphate + H2O → Dodecanoate (n-C12:0) + Glycerol 3-phosphate + H+  (periplasm)
   Genes: WP_003457357.1

91. Phospholipase A2 (phosphatidate, n-C16:0) (periplasm) (PLIPA2A160pp), EC 3.1.1.4
   H2O + 1,2-dihexadecanoyl-sn-glycerol 3-phosphate → 1-hexadecanoyl-sn-glycerol 3-phosphate + H+ + Hexadecanoate (n-C16:0)  (periplasm)

92. Lysophospholipase L1 (2-acylglycerophosphotidate, n-C16:0) (periplasm) (LPLIPAL1A160pp), EC 3.1.1.5
   1-hexadecanoyl-sn-glycerol 3-phosphate + H2O → Glycerol 3-phosphate + H+ + Hexadecanoate (n-C16:0)  (periplasm)
   Genes: WP_003457357.1

93. Phospholipase A2 (phosphatidate, n-C16:1) (periplasm) (PLIPA2A161pp)
   H2O + 1,2-dihexadec-9-enoyl-sn-glycerol 3-phosphate → 1-hexadec-9-enoyl-sn-glycerol 3-phosphate + H+ + Hexadecenoate (n-C16:1)  (periplasm)

94. Lysophospholipase L1 (2-acylglycerophosphotidate, n-C16:1) (periplasm) (LPLIPAL1A161pp)
   1-hexadec-9-enoyl-sn-glycerol 3-phosphate + H2O → Glycerol 3-phosphate + H+ + Hexadecenoate (n-C16:1)  (periplasm)
   Genes: WP_003457357.1

95. Phospholipase A2 (phosphatidate, n-C18:0) (periplasm) (PLIPA2A180pp), EC 3.1.1.4
   H2O + 1,2-dioctadecanoyl-sn-glycerol 3-phosphate → 1-octadecanoyl-sn-glycerol 3-phosphate + H+ + Octadecanoate (n-C18:0)  (periplasm)

96. Lysophospholipase L1 (2-acylglycerophosphotidate, n-C18:0) (periplasm) (LPLIPAL1A180pp), EC 3.1.1.5
   1-octadecanoyl-sn-glycerol 3-phosphate + H2O → Glycerol 3-phosphate + H+ + Octadecanoate (n-C18:0)  (periplasm)
   Genes: WP_003457357.1

Genes: I6G60_RS08780, WP_011590833.1, I6G60_RS05250, I6G60_RS06920, plsX, I6G60_RS02240, WP_011590190.1, WP_003457357.1, WP_003456141.1, I6G60_RS05400, pgsA, WP_011590036.1, pssA